C_beijerinckii_791 (DriesClose/Validation-PaRMMoSaHN): acyl-[acyl-carrier protein] thioesterase pathway
Organism: an organism or community that the file does not name
6 reactions and 3 genes.

reaction | equation | compartment | EC | gene rule | PMID
rxn06556_c0: Dodecanoyl-[acyl-carrier-protein] hydrolase | H2O + Dodecanoyl-ACP → H+ + ACP + ddca | cytosol | 3.1.2.21 | HFBJIN_03300 or HFBJIN_07820 or HFBJIN_24465 | -
rxn08433_c0: fatty-acyl-ACP hydrolase | H2O + Decanoyl-ACP → H+ + ACP + Decanoate | cytosol | 3.1.2.14 | - | -
rxn08434_c0: fatty-acyl-ACP hydrolase | H2O + Myristoyl-ACP → H+ + ACP + Myristic acid | cytosol | 3.1.2.14 | - | -
rxn08438_c0: fatty-acyl-ACP hydrolase | H2O + Octanoyl-ACP → H+ + ACP + octanoate | cytosol | 3.1.2.14 | - | -
rxn09456_c0: fatty-acyl-ACP hydrolase | H2O + Octadecanoyl-ACP → H+ + ACP + ocdca | cytosol | 3.1.2.14 | - | -
rxn34724_c0: RXN-9548 | H2O + Stearoyl-[acyl-carrier protein] → H+ + ACP + ocdca | cytosol | 3.1.2.14 | - | -

Genes: HFBJIN_03300, HFBJIN_07820, HFBJIN_24465